One subsystem of AGORA2 Helicobacter pylori GAM252Bi, a genome-scale metabolic model of Helicobacter pylori GAM252Bi, version 2.01: 4 reactions and 2 genes.
Reactions are grouped by the subsystem they have in other AGORA2 strains.

1. Chloramphenicol Microbiota nitroreduction
   Chloramphenicol + H+ + NADPH <-> H2O + NADP+ + Nitrosochloramphenicol  (cytoplasm)
   Genes: 1159041.3.1275.peg or 1159041.3.1276.peg

2. Cytochrome Cbb3 oxidase (Ubiquinol), periplasmatic
   4 H+ [cytoplasm] + 0.5 O2 [cytoplasm] + Ubiquinol-8 [cytoplasm] -> H2O [cytoplasm] + 4 H+ [periplasm] + Ubiquinone-8 [cytoplasm]

3. Clonazepam Microbiota nitroreduction
   Clonazepam + 3 H+ + 3 NADPH <-> 7-Aminoclonazepam + 2 H2O + 3 NADP+  (cytoplasm)
   Genes: 1159041.3.1275.peg or 1159041.3.1276.peg

4. Nitrazepam Microbiota nitroreduction
   3 H+ + 3 NADPH + Nitrazepam, Benzalin, Neozepam <-> 7-Amino Nitrozepam + 2 H2O + 3 NADP+  (cytoplasm)
   Genes: 1159041.3.1275.peg or 1159041.3.1276.peg

Genes: 1159041.3.1275.peg, 1159041.3.1276.peg

Subsystem: Drug metabolism